Reactions with no subsystem in Escherichia coli PCN033
Subsystem of AGORA2 Escherichia coli PCN033, a genome-scale metabolic model of Escherichia coli PCN033, version 2.01. It holds 36 reactions and 11 genes.

1. ATP synthase (four protons for one ATP), periplasmatic (ATPS4pp)
   ADP [cytosol] + 4 proton [periplasm] + hydrogenphosphate [cytosol] → ATP [cytosol] + Water [cytosol] + 3 proton [cytosol]

2. cytochrome oxidase bd (ubiquinol-8: 2 protons), periplasmatic (CYTBDpp)
   2 proton [cytosol] + 0.5 O2 [cytosol] + Ubiquinol-8 [cytosol] → Water [cytosol] + 2 proton [periplasm] + Ubiquinone-8 [cytosol]

3. formate dehydrogenase (quinone-8: 2 protons), periplasmatic (FDH2pp)
   Formate [cytosol] + 3 proton [cytosol] + Ubiquinone-8 [cytosol] → Carbon dioxide [cytosol] + 2 proton [periplasm] + Ubiquinol-8 [cytosol]

4. FMNH2-dependent monooxygenase (FDMO), EC 1.14.14.5
   Reduced FMN + Isethionic acid + O2 → FMN + glycolaldehyde + Water + proton + Sulfite  (cytosol)
   Genes: PPECC33_RS05150
   MetaNetX MNXR82815

5. FMNH2-dependent monooxygenase (methanesulfonate) (FDMO2), EC 1.14.14.34, 1.14.14.5, 1.14.14.
   Reduced FMN + methanesulfonate + O2 → formaldehyde + FMN + Water + proton + Sulfite  (cytosol)
   Genes: PPECC33_RS05150
   MetaNetX MNXR82816

6. FMNH2-dependent monooxygenase (ethanesulfonate) (FDMO3)
   ethanesulfonate + Reduced FMN + O2 → Acetaldehyde + FMN + Water + proton + Sulfite  (cytosol)
   Genes: PPECC33_RS05150
   MetaNetX MNXR82817

7. FMNH2-dependent monooxygenase (butanesulfonate) (FDMO4), EC 1.14.14.5
   butanesulfonate + Reduced FMN + O2 → Butanal + FMN + Water + proton + Sulfite  (cytosol)
   Genes: PPECC33_RS05150
   MetaNetX MNXR82818

8. FMN-dependent monooxygenase (hexanesulfonate) (FDMO5)
   Reduced FMN + hexanesulfonate + O2 → FMN + Water + proton + hexanal + Sulfite  (cytosol)
   Genes: PPECC33_RS05150
   MetaNetX MNXR94327

9. FMNH2-dependent monooxygenase (sulfoacetate) (FDMO6)
   Reduced FMN + O2 + sulfoacetate → FMN + glyoxylate + Water + proton + Sulfite  (cytosol)
   Genes: PPECC33_RS05150
   MetaNetX MNXR82820

10. frdo (FRDO), EC 1.18.1.2
   Reduced ferredoxin + Nicotinamide adenine dinucleotide phosphate → Oxidized ferredoxin + proton + Nicotinamide adenine dinucleotide phosphate - reduced  (cytosol)
   Genes: PPECC33_RS21665

11. hydrogen:ferredoxin oxidoreductase (HYD4), EC 1.12.7.2
   Reduced ferredoxin → Oxidized ferredoxin + Hydrogen  (cytosol)

12. hydrogenase (ubiquinone-8: 2 protons), periplasmatic (HYD1pp)
   Hydrogen [cytosol] + 2 proton [cytosol] + Ubiquinone-8 [cytosol] → 2 proton [periplasm] + Ubiquinol-8 [cytosol]

13. Hydrogenase (menaquinone8: 2 protons), periplasmatic (HYD2pp)
   Hydrogen [cytosol] + 2 proton [cytosol] + Menaquinone 8 [cytosol] → 2 proton [periplasm] + Menaquinol 8 [cytosol]

14. Cytochrome oxidase, proton pump (Menaquinol), periplasmatic (CYOmqpp)
   4 proton [cytosol] + Menaquinol 8 [cytosol] + 0.5 O2 [cytosol] → Water [cytosol] + 4 proton [periplasm] + Menaquinone 8 [cytosol]

15. NADH dehydrogenase (menaquinone-8 & 0 protons) (NADH10), EC 1.6.5.3
   proton + Menaquinone 8 + Nicotinamide adenine dinucleotide - reduced → Menaquinol 8 + Nicotinamide adenine dinucleotide  (cytosol)
   Genes: PPECC33_RS05980
   MetaNetX MNXR83428

16. cytochrome oxidase bd (menaquinol-8: 2 protons), periplasmatic (CYTBD2pp)
   2 proton [cytosol] + Menaquinol 8 [cytosol] + 0.5 O2 [cytosol] → Water [cytosol] + 2 proton [periplasm] + Menaquinone 8 [cytosol]

17. bio1
   0.0079397 10-Formyltetrahydrofolate + 0.0079397 2-Demethylmenaquinone 8 + 0.0079397 5-Methyltetrahydrofolate + 0.0079397 acyl carrier protein + 0.0018061 Peptidoglycan polymer (n subunits) + 0.0079397 Adenosylcobalamin + 0.26756 L-alanine + 0.0079397 S-Adenosyl-L-methionine + 0.1934 L-arginine + 0.14833 L-asparagine + 0.14833 L-aspartate + 41.2914 ATP + 0.0079397 calcium(2+) + 0.0079397 Chloride + 0.0085871 cardiolipin (tetraoctadecanoyl, n-C18:0) + 0.0085871 cardiolipin (14-methyl-hexadecanoyl, anteiso-C17) + 0.0085871 cardiolipin (15-methyl-hexadecanoyl, iso-C17) + 0.0079397 Coenzyme A + 0.0079397 Co2+ + 0.025039 core oligosaccharide lipid A + 0.026124 CTP + 0.0079397 Cu2+ + 0.056954 L-cysteine + 0.013248 dATP + 0.013625 dCTP + 0.013625 dGTP + DNA replication + 0.013248 dTTP + 0.0079397 Flavin adenine dinucleotide oxidized + 0.0079397 Fe2+ + 0.0079397 Fe3+ + 0.261 L-glutamine + 0.261 L-glutamate + 0.40933 Glycine + 0.0079397 Reduced glutathione + 0.042403 GTP + 41.257 proton + 0.081948 L-histidine + 0.27043 L-isoleucine + 0.0079397 potassium + 0.02504 KDO(2)-lipid IV(A) with laurate + 0.34746 L-leucine + 0.3237 L-lysine + 0.1135 L-methionine + 0.0079397 magnesium + 0.0079397 Mn2+ + 0.0079397 Menaquinone 8 + 0.0079397 Nicotinamide adenine dinucleotide + 0.0079397 Nicotinamide adenine dinucleotide phosphate + 0.0085871 phosphatidylethanolamine (dioctadecanoyl, n-C18:0) + 0.0085871 Phosphatidylethanolamine (14-methyl-hexadecanoyl, anteiso-C17) + 0.0085871 Phosphatidylethanolamine (15-methyl-hexadecanoyl, iso-C17) + 0.0085871 Phosphatidylglycerol (dioctadecanoyl, n-C18:0) + 0.0085871 Phosphatidylglycerol (14-methyl-hexadecanoyl, anteiso-C17) + 0.0085871 Phosphatidylglycerol (15-methyl-hexadecanoyl, iso-C17) + 0.17619 L-phenylalanine + 0.0079397 Protoheme + 0.16103 L-proline + Protein biosynthesis + 0.0079397 Putrescine + 0.0079397 Pyridoxal 5-phosphate + 0.0079397 Ubiquinone-8 + 0.0079397 Riboflavin + RNA transcription + 0.21675 L-serine + 0.0079397 Siroheme + 0.0079397 sulfate + 0.0079397 Spermidine + 0.0079397 5,6,7,8-Tetrahydrofolate + 0.0079397 Thiamine diphosphate + 0.18684 L-threonine + 0.054496 L-tryptophan + 0.11104 L-tyrosine + 0.0018061 Undecaprenyl diphosphate + 0.028225 UTP + 0.30772 L-valine + 0.0079397 Zinc → 0.0072242 Peptidoglycan polymer (n-1 subunits) + 41.257 ADP + 0.0079397 apoprotein + Produced biomass + 0.0079397 Cobinamide + 0.0079397 5,6-Dimethylbenzimidazole + 45.354 Water + 41.2491 hydrogenphosphate + 0.18489 Diphosphate  (cytosol)

18. Dimethyl sulfoxide reductase (Menaquinol 8) (DMSOR1), EC 1.8.5.3
   Dimethyl sulfoxide + Menaquinol 8 → Dimethyl sulfide + Water + Menaquinone 8  (cytosol)
   Genes: PPECC33_RS04930 and PPECC33_RS04940 and PPECC33_RS04935
   MetaNetX MNXR26703

19. Dimethyl sulfoxide reductase (Menaquinol), periplasmatic (DMSORmqpp)
   Dimethyl sulfoxide [periplasm] + Menaquinol 8 [cytosol] → Dimethyl sulfide [periplasm] + Water [periplasm] + Menaquinone 8 [cytosol]

20. Ammonia-forming cytochrome c nitrite reductase, periplasmic (Menaquinol), periplasmatic (NO2rPmqpp)
   2 proton [periplasm] + 3 Menaquinol 8 [cytosol] + Nitrite [periplasm] → 2 Water [periplasm] + 3 Menaquinone 8 [cytosol] + Ammonium [periplasm]

21. Nitrate reductase (Menaquinol-8), periplasmatic (NO3R2pp)
   2 proton [cytosol] + Menaquinol 8 [cytosol] + Nitrate [cytosol] → Water [cytosol] + 2 proton [periplasm] + Menaquinone 8 [cytosol] + Nitrite [cytosol]

22. Cytochrome c nitrite reductase (NTRIR5), EC 1.7.2.2
   6 Ferricytochrome c + 2 Water + Ammonium ⇌ 6 Ferrocytochrome C + 8 proton + Nitrite  (cytosol)
   Genes: PPECC33_RS22505
   MetaNetX MNXR93873

23. Respiratory nitrate reductase, periplasmic (Menaquinol), periplasmatic (NO3rPmqpp)
   Menaquinol 8 [cytosol] + Nitrate [periplasm] → Water [periplasm] + Menaquinone 8 [cytosol] + Nitrite [periplasm]

24. Ammonia-forming cytochrome c nitrite reductase, periplasmic (Ubiquinol), periplasmatic (NO2rPuqpp)
   2 proton [periplasm] + Nitrite [periplasm] + 3 Ubiquinol-8 [cytosol] → 2 Water [periplasm] + Ammonium [periplasm] + 3 Ubiquinone-8 [cytosol]

25. Trimethylamine N-oxide reductase (menaquinol 8) (TMAOR1), EC 1.6.6.9
   proton + Menaquinol 8 + Trimethylamine N-oxide → Water + Menaquinone 8 + trimethylamine  (cytosol)
   Genes: PPECC33_RS04935 and PPECC33_RS04940 and PPECC33_RS04930
   MetaNetX MNXR26708

26. Trimethylamine N-oxide reductase menaquinol 8 (extracellular) irreversible, periplasmatic (TMAOR1epp)
   proton [periplasm] + Menaquinol 8 [cytosol] + Trimethylamine N-oxide [periplasm] → Water [periplasm] + Menaquinone 8 [cytosol] + trimethylamine [periplasm]

27. Trimethylamine N-oxide reductase demethylmenaquinol 8 (extracellular), periplasmatic (TMAOR2epp)
   2-Demethylmenaquinol 8 [cytosol] + proton [periplasm] + Trimethylamine N-oxide [periplasm] ⇌ 2-Demethylmenaquinone 8 [cytosol] + Water [periplasm] + trimethylamine [periplasm]

28. Hydrogenase (Demethylmenaquinone-8: 2 protons) (HYD3), EC 1.12.99.6
   2-Demethylmenaquinone 8 + Hydrogen → 2-Demethylmenaquinol 8  (cytosol)
   Genes: (PPECC33_RS05350 or PPECC33_RS16520) and (PPECC33_RS05345 or PPECC33_RS16535)
   MetaNetX MNXR69268

29. Dimethyl sulfoxide reductase (Demethylmenaquinol 8) (DMSOR2), EC 1.8.5.3
   2-Demethylmenaquinol 8 + Dimethyl sulfoxide → 2-Demethylmenaquinone 8 + Dimethyl sulfide + Water  (cytosol)
   Genes: PPECC33_RS04940 and PPECC33_RS04930 and PPECC33_RS04935
   MetaNetX MNXR26772

30. NADH dehydrogenase (demethylmenaquinone-8 & 0 protons) (NADH9), EC 1.6.5.3
   2-Demethylmenaquinone 8 + proton + Nicotinamide adenine dinucleotide - reduced → 2-Demethylmenaquinol 8 + Nicotinamide adenine dinucleotide  (cytosol)
   Genes: PPECC33_RS05980
   MetaNetX MNXR26765

31. Dimethyl sulfoxide reductase (2-demethylmenaquinone), periplasmatic (DMSORdmqpp)
   2-Demethylmenaquinol 8 [cytosol] + Dimethyl sulfoxide [periplasm] → 2-Demethylmenaquinone 8 [cytosol] + Dimethyl sulfide [periplasm] + Water [periplasm]

32. Trimethylamine N-oxide reductase (demethylmenaquinol 8) (TMAOR2), EC 1.6.6.9
   2-Demethylmenaquinol 8 + proton + Trimethylamine N-oxide → 2-Demethylmenaquinone 8 + Water + trimethylamine  (cytosol)
   Genes: PPECC33_RS04940 and PPECC33_RS04930 and PPECC33_RS04935
   MetaNetX MNXR26771

33. NADH dehydrogenase (ubiquinone-8 ) (NADH5), EC 1.6.5.3
   proton + Nicotinamide adenine dinucleotide - reduced + Ubiquinone-8 → Nicotinamide adenine dinucleotide + Ubiquinol-8  (cytosol)
   Genes: PPECC33_RS05980
   MetaNetX MNXR83430

34. NADH dehydrogenase (ubiquinone-8 & 3.5 protons), periplasmatic (NADH6pp)
   4.5 proton [cytosol] + Nicotinamide adenine dinucleotide - reduced [cytosol] + Ubiquinone-8 [cytosol] → 3.5 proton [periplasm] + Nicotinamide adenine dinucleotide [cytosol] + Ubiquinol-8 [cytosol]

35. Nitrate reductase (Ubiquinol-8), periplasmatic (NO3R1pp)
   2 proton [cytosol] + Nitrate [cytosol] + Ubiquinol-8 [cytosol] → Water [cytosol] + 2 proton [periplasm] + Nitrite [cytosol] + Ubiquinone-8 [cytosol]

36. Respiratory nitrate reductase, periplasmic (Ubiquinol), periplasmatic (NO3rPuqpp)
   Nitrate [periplasm] + Ubiquinol-8 [cytosol] → Water [periplasm] + Nitrite [periplasm] + Ubiquinone-8 [cytosol]